Path2Models BMID000000142810: Porphyrin and chlorophyll metabolism
Organism: Thermus thermophilus (strain SG0.5JP17-16)
39 reactions and 29 genes.
The model assigns no subsystems; reactions are grouped by the KEGG pathway of their KEGG reaction, so a group may be only a fragment of its pathway. Arrows are two-way because the pipeline did not curate directions.

reaction | equation | compartment | EC | gene rule | PMID
MNXR55622_i: protoheme IX farnesyltransferase | H2O + heme b + Farnesyl diphosphate <=> diphosphate(3-) + ferroheme o | intracellular | 2.5.1.- | Ththe16_0070 | -
MNXR48752_i: L-glutamate:tRNA(Glu) ligase (AMP-forming) | ATP + L-glutamate + tRNA(Glu) <=> diphosphate(3-) + AMP + L-glutamyl-tRNA(Glu) | intracellular | 6.1.1.17, 6.1.1.24 | Ththe16_0439 | -
MNXR48203_i: L-glutamate-semialdehyde: NADP+ oxidoreductase(L-glutamyl-tRNA(Glu)-forming) | H(+) + NADPH + L-glutamyl-tRNA(Glu) <=> (S)-4-amino-5-oxopentanoic acid zwitterion + NADP(+) + tRNA(Glu) | intracellular | 1.2.1.70 | Ththe16_1526 | -
MNXR2422_i: (S)-4-Amino-5-oxopentanoate 4,5-aminomutase | 5-aminolevulinate <=> (S)-4-amino-5-oxopentanoic acid zwitterion | intracellular | 5.4.3.8 | Ththe16_0923 | -
MNXR55401_i: protoheme ferro-lyase (protoporphyrin-forming) | 2 H(+) + heme b <=> Fe(2+) + Protoporphyrin | intracellular | 4.99.1.1 | Ththe16_0602 | -
MNXR55914_i: S-Adenosyl-L-methionine:uroporphyrin-III C-methyltransferase | H(+) + 2 H(+) + siroheme <=> Fe(2+) + sirohydrochlorin | intracellular | 4.99.1.4 | Ththe16_0673 | -
MNXR32398_i: S-Adenosyl-L-methionine:uroporphyrin-III C-methyltransferase | H(+) + NADH(2-) + sirohydrochlorin <=> NAD(+) + dihydrosirohydrochlorin | intracellular | 1.3.1.76, 2.1.1.107 | Ththe16_0673 | -
MNXR32574_i: S-adenosyl-L-methionine:uroporphyrin-III C-methyltransferase | H(+) + 2 S-adenosyl-L-homocysteine + dihydrosirohydrochlorin <=> 2 S-adenosyl-L-methionine + uroporphyrinogen III(8-) | intracellular | 2.1.1.107 | Ththe16_0670 or Ththe16_2311 | -
MNXR1273_i: coproporphyrinogen-III:S-adenosyl-L-methionine oxidoreductase(decarboxylating) | 2 CO(2) + 2 5'-deoxyadenosine + protoporphyrinogen(2-) + 2 L-methionine zwitterion <=> 2 S-adenosyl-L-methionine + coproporphyrinogen III(4-) | intracellular | 1.3.99.22 | Ththe16_0497 | -
MNXR59918_i: S-adenosyl-L-methionine:cobalt-factor-II C20-methyltransferase | H(+) + S-adenosyl-L-homocysteine + cobalt-factor III <=> S-adenosyl-L-methionine + cobalt-sirohydrochlorin | intracellular | 2.1.1.151 | Ththe16_2317 | -
MNXR30917_i: R05809 | S-adenosyl-L-homocysteine + cobalt-precorrin 4 <=> S-adenosyl-L-methionine + cobalt-precorrin 3 | intracellular | 2.1.1.131 | Ththe16_2315 | -
MNXR30918_i: cobalt-precorrin-4 methyltransferase | H(+) + S-adenosyl-L-homocysteine + cobalt-precorrin 5 <=> S-adenosyl-L-methionine + cobalt-precorrin 4 | intracellular | 2.1.1.133 | Ththe16_2316 | -
MNXR32098_i: S-adenosyl-L-methionine:precorrin-4 C20-methyltransferase | H(+) + precorrin-3A(7-) + S-adenosyl-L-homocysteine <=> S-adenosyl-L-methionine + dihydrosirohydrochlorin | intracellular | 2.1.1.130 | Ththe16_2317 | -
MNXR4114_i: S-adenosyl-L-methionine:precorrin-3B C17-methyltransferase | 2 H(+) + precorrin-4(8-) + S-adenosyl-L-homocysteine <=> precorrin-3B(7-) + S-adenosyl-L-methionine | intracellular | 2.1.1.131 | Ththe16_2315 | -
MNXR4113_i: S-adenosyl-L-methionine:precorrin-4 C11 methyltransferase | H(+) + precorrin-5(8-) + S-adenosyl-L-homocysteine <=> precorrin-4(8-) + S-adenosyl-L-methionine | intracellular | 2.1.1.133 | Ththe16_2316 | -
MNXR32100_i: S-Adenosyl-L-methionine:1-precorrin-6Y C5,15-methyltransferase (C-12-decarboxylating) | 2 H(+) + CO(2) + precorrin-8X(7-) + 2 S-adenosyl-L-homocysteine <=> 2 S-adenosyl-L-methionine + precorrin-6B | intracellular | 2.1.1.132 | Ththe16_2318 | -
MNXR60511_i: S-adenosyl-L-methionine:cobalt-precorrin-5B (C1)-methyltransferase | 2 H(+) + S-adenosyl-L-homocysteine + cobalt-precorrin-6A <=> S-adenosyl-L-methionine + Cobalt-precorrin 5B | intracellular | 2.1.1.195 | Ththe16_2320 | -
MNXR60510_i: cobalt-precorrin 5A acylhydrolase | H(+) + acetaldehyde + Cobalt-precorrin 5B <=> 2 H(+) + H2O + cobalt-precorrin 5 | intracellular | 3.7.1.12 | Ththe16_2314 | -
MNXR5288_i: Uroporphyrinogen-III carboxy-lyase | 4 H(+) + uroporphyrinogen III(8-) <=> 4 CO(2) + coproporphyrinogen III(4-) | intracellular | 4.1.1.37 | Ththe16_0603 | -
MNXR5289_i: Uroporphyrinogen I carboxy-lyase | 4 H(+) + uroporphyrinogen I <=> 4 CO(2) + coproporphyrinogen I | intracellular | 4.1.1.37 | Ththe16_0603 | -
MNXR1272_i: Coproporphyrinogen:oxygen oxidoreductase(decarboxylating) | 2 H(+) + dioxygen + coproporphyrinogen III(4-) <=> 2 CO(2) + 2 H2O + protoporphyrinogen(2-) | intracellular | 1.3.3.3 | Ththe16_0497 | -
MNXR56673_i: protoporphyrinogen-IX:oxygen oxidoreductase | 3 hydrogen peroxide + Protoporphyrin <=> protoporphyrinogen(2-) + 3 dioxygen | intracellular | 1.3.3.4 | Ththe16_0601 | -
MNXR61165_i: protoporphyrinogen IX:menaquinone oxidoreductase | Protoporphyrin + 3 Menaquinol <=> protoporphyrinogen(2-) + 3 Menaquinone | intracellular | 1.3.5.3 | Ththe16_0601 | -
MNXR5287_i: Hydroxymethylbilane hydro-lyase(cyclizing) | H2O + uroporphyrinogen III(8-) <=> preuroporphyrinogen(8-) | intracellular | 4.2.1.75 | Ththe16_0674 or Ththe16_1527 | -
MNXR2980_i: porphobilinogen:(4-[2-carboxyethyl]-3-[carboxymethyl]pyrrol-2-yl)methyltransferase (hydrolysing) | H2O + 4 porphobilinogen(1-) <=> 4 NH4(+) + preuroporphyrinogen(8-) | intracellular | 2.5.1.61, 4.2.1.24, 4.3.1.8 | Ththe16_0032 | -
MNXR55730_i: Magnesium-protoporphyrin IX chelatase | H2O + ATP + Mg(2+) + Protoporphyrin <=> 3 H(+) + ADP + phosphate + Mg-protoporphyrin | intracellular | 6.6.1.1 | Ththe16_0638 | -
MNXR4380_i: 5-aminolevulinate hydro-lyase (adding 5-aminolevulinate and cyclizing; porphobilinogen-forming) | H(+) + 2 H2O + porphobilinogen(1-) <=> 2 5-aminolevulinate | intracellular | 4.2.1.24 | Ththe16_1618 | -
MNXR32101_i: Precorrin 8X 11,12-methylmutase | H(+) + precorrin-8X(7-) <=> hydrogenobyrinate | intracellular | 5.4.1.2 | Ththe16_2319 | -
MNXR36169_i: R05224 | 2 H2O + 2 ATP + 2 L-glutamine zwitterion + hydrogenobyrinate <=> 2 H(+) + 2 ADP + 2 L-glutamate + 2 phosphate + hydrogenobyrinate a,c-diamide | intracellular | 6.3.5.9 | Ththe16_2328 | -
MNXR36227_i: cobyrinate:L-glutamine amido-ligase (ADP-forming) | 2 H(+) + 2 ADP + 2 L-glutamate + 2 phosphate + cob(II)yrinic acid a,c diamide(4-) <=> cob(II)yrinate(6-) + 2 H2O + 2 ATP + 2 L-glutamine zwitterion | intracellular | 6.3.5.11 | Ththe16_2328 | -
MNXR55166_i: R05814 | cob(II)yrinate(6-) <=> cobalt-precorrin-8X | intracellular | 5.4.1.2 | Ththe16_2319 | -
MNXR36170_i: R05225 | 4 H(+) + 4 ADP + adenosylcobyrate + 4 L-glutamate + 4 phosphate <=> adenosylcob(III)yrinate a,c-diamide + 4 H2O + 4 ATP + 4 L-glutamine zwitterion | intracellular | 6.3.5.10 | Ththe16_2303 | -
MNXR55175_i: ATP:cob(I)yrinic acid-a,c-diamide Cobeta-adenosyltransferase | H(+) + ATP + Cob(I)yrinate a,c diamide <=> adenosylcob(III)yrinate a,c-diamide + triphosphate(4-) | intracellular | 2.5.1.17 | Ththe16_2327 | -
MNXR1053_i: ATP:cobinamide Cobeta-adenosyltransferase | H(+) + cob(I)inamide + ATP <=> triphosphate(4-) + adenosylcobinamide | intracellular | 2.5.1.17 | Ththe16_2327 | -
MNXR468_i: adenosylcobyric acid:(R)-1-aminopropan-2-ol ligase (ADP-forming) | H(+) + adenosylcobinamide + ADP + phosphate <=> (2R)-2-hydroxypropylammonium + ATP + adenosylcobyrate | intracellular | 6.3.1.10 | Ththe16_2309 | -
MNXR469_i: adenosylcobyric acid:(R)-1-aminopropan-2-yl phosphate ligase | H(+) + ADP + adenosylcobinamide phosphate(1-) + phosphate <=> (R)-1-ammoniopropan-2-yl phosphate(1-) + ATP + adenosylcobyrate | intracellular | 6.3.1.10 | Ththe16_2309 | -
MNXR494_i: adenosylcobinamide amidohydrolase | H2O + adenosylcobinamide <=> (2R)-2-hydroxypropylammonium + adenosylcobyrate | intracellular | 3.5.1.90 | Ththe16_2309 | -
MNXR496_i: R05223 | H(+) + GMP(3-) + adenosylcobalamin <=> adenosylcobinamide-GDP + alpha-ribazole | intracellular | 2.7.8.26 | Ththe16_2325 | -
MNXR3837_i: Nicotinate-nucleotide:dimethylbenzimidazole phospho-D-ribosyltransferase | H(+) + alpha-ribazole 5'-phosphate(2-) + nicotinate <=> 5,6-dimethylbenzimidazole + nicotinate beta-D-ribonucleotide | intracellular | 2.4.2.21 | Ththe16_2323 | -

Genes: Ththe16_0497, Ththe16_0070, Ththe16_0602, Ththe16_0638, Ththe16_0601, Ththe16_0603, Ththe16_0674, Ththe16_1527, Ththe16_0670, Ththe16_2311, Ththe16_0032, Ththe16_1618, Ththe16_0923, Ththe16_1526, Ththe16_0439, Ththe16_0673, Ththe16_2317, Ththe16_2315, Ththe16_2316, Ththe16_2319, Ththe16_2328, Ththe16_2327, Ththe16_2303, Ththe16_2325, Ththe16_2323, Ththe16_2309, Ththe16_2318, Ththe16_2314, Ththe16_2320